halo_metacyc_kegg (Halo-GEM): L-leucine degradation I
Organism: an organism that the file does not name
6 reactions and 8 genes.

1. methylglutaconyl-CoA hydratase, mitochondrial;3-methylglutaconyl-CoA hydratase, EC 4.2.1.18
   (S)-3-hydroxy-3-methylglutaryl-CoA <=> 3-methylglutaconyl-CoA + H2O  (system)
   Genes: TD01GL002204

2. hydroxymethylglutaryl-CoA lyase, EC 4.1.3.4
   (S)-3-hydroxy-3-methylglutaryl-CoA => acetoacetate + acetyl-CoA  (system)
   Genes: TD01GL002206

3. L-leucine:2-oxoglutarate aminotransferase;leucine aminotransferase;leucine transaminase, EC 2.6.1.6, 2.6.1.42
   2-oxoglutarate + L-leucine <=> 4-methyl-2-oxopentanoate + L-glutamate  (system)
   Genes: TD01GL000683

4. 4-methyl-2-oxopentanoate dehydrogenase, EC 1.2.1.25
   4-methyl-2-oxopentanoate + CoA + NAD+ => CO2 + isovaleryl-CoA + NADH  (system)
   Genes: TD01GL000554 or TD01GL001060

5. isovaleryl-CoA dehydrogenase;isovaleryl-CoA:FAD oxidoreductase, EC 1.3.8.4
   ETF-Oxidized + isovaleryl-CoA + H+ => 3-methylcrotonyl-CoA + ETF-Reduced  (system)
   Genes: TD01GL002202

6. 3-methylcrotonyl-CoA carboxylase, EC 6.4.1.4
   3-methylcrotonyl-CoA + ATP + hydrogencarbonate => ADP + H+ + phosphate + 3-methylglutaconyl-CoA  (system)
   Genes: TD01GL002203 or TD01GL002205